One subsystem of Gut microbiome atlas model msp_0010, a genome-scale metabolic model of Bacteroides fragilis 1 (metagenomic species pangenome msp_0010): 13 reactions.
The model file names no subsystems; reactions are grouped by the subsystem or pathway that their identifiers have in BiGG, VMH, KEGG or MetaCyc, so a group may be only a fragment of its pathway.

1. ATP:pyruvate,orthophosphate phosphotransferase, EC 2.7.9.1
   PPi + AMP + Phosphoenolpyruvate → ATP + Phosphate + Pyruvate + H+  (cytosol)

2. Acetyl-CoA:formate C-acetyltransferase, EC 2.3.1.54
   CoA + Pyruvate → Acetyl-CoA + Formate  (cytosol)

3. Acetyl-CoA hydrolase, EC 3.1.2.1
   H2O + Acetyl-CoA → CoA + Acetate + H+  (cytosol)

4. Pyruvate:ferricytochrome-b1 oxidoreductase, EC 1.2.2.2
   CO2 + Acetate + 2 H+ + Ferrocytochrome b1 → H2O + Pyruvate + Ferricytochrome b1  (cytosol)

5. (S)-Malate:NADP+ oxidoreductase(oxaloacetate-decarboxylating), EC 1.1.1.38, 1.1.1.39, 1.1.1.40, 4.1.1.3
   NAD + L-Malate ⇌ NADH + CO2 + Pyruvate  (cytosol)

6. (S)-Malate:NADP+ oxidoreductase(oxaloacetate-decarboxylating), EC 1.1.1.38, 1.1.1.39, 1.1.1.40, 4.1.1.3
   NADP + L-Malate ⇌ NADPH + CO2 + Pyruvate  (cytosol)

7. (R)-Lactate:NAD+ oxidoreductase, EC 1.1.1.28
   NADH + Pyruvate + H+ → NAD + D-Lactate  (cytosol)

8. Oxaloacetate carboxy-lyase, EC 4.1.1.3
   Oxaloacetate + H+ → CO2 + Pyruvate  (cytosol)

9. Acetyl adenylate:CoA ligase (AMP-forming), EC 6.2.1.1
   CoA + Acetyl adenylate → AMP + Acetyl-CoA  (cytosol)

10. Acetate:CoA ligase (AMP-forming), EC 6.2.1.1
   PPi + Acetyl adenylate → ATP + Acetate + H+  (cytosol)

11. S-(2-Hydroxyacyl)glutathione hydrolase, EC 3.1.2.6
   H2O + (R)-S-Lactoylglutathione → GSH + H+ + D-Lactate  (cytosol)

12. NTP:pyruvate O2-phosphotransferase, EC 2.7.1.40
   Phosphoenolpyruvate + NDP → Pyruvate + NTP  (cytosol)

13. (R)-S-Lactoylglutathione methylglyoxal-lyase (isomerizing), EC 4.4.1.5
   (R)-S-Lactoylglutathione → GSH + 2-Oxopropanal  (cytosol)

Subsystem: Pyruvate metabolism